Tryptophan metabolism - Hydrogenophaga sp. BPS33
KEGG pathway hyn00380
Organism: Hydrogenophaga sp. BPS33 (Prokaryotes > Bacteria > Betaproteobacteria > Hydrogenophaga)
The steps and any description are KEGG's general ones. This genome's genes are matched to them by orthology.
Class: Metabolism > Amino acid metabolism

[Tryptophan metabolism, tryptophan => kynurenine => 2-aminomuconate (module M00038, partly present)]
1. L-Tryptophan => L-Formylkynurenine. L-Tryptophan + Oxygen <=> L-Formylkynurenine (R00678, EC 1.13.11.11). Catalysed by tryptophan 2,3-dioxygenase: kynA (F9K07_10075).
2. L-Formylkynurenine => L-Kynurenine. L-Formylkynurenine + H2O <=> Formate + L-Kynurenine (R01959, EC 3.5.1.9). Catalysed by arylformamidase: kynB (F9K07_10085).
3. L-Kynurenine => 3-Hydroxy-L-kynurenine. Reaction R01960. No gene is listed for this step.
4. 3-Hydroxy-L-kynurenine => 3-Hydroxyanthranilate. 3-Hydroxy-L-kynurenine + H2O <=> 3-Hydroxyanthranilate + L-Alanine (R02668, EC 3.7.1.3). Catalysed by kynureninase: kynU (F9K07_10080).
5. 3-Hydroxyanthranilate => 2-Amino-3-carboxymuconate semialdehyde. 3-Hydroxyanthranilate + Oxygen <=> 2-Amino-3-carboxymuconate semialdehyde (R02665, EC 1.13.11.6). Catalysed by 3-hydroxyanthranilate 3,4-dioxygenase: F9K07_22030.
6. 2-Amino-3-carboxymuconate semialdehyde => 2-Aminomuconate semialdehyde. 2-Amino-3-carboxymuconate semialdehyde <=> 2-Aminomuconate semialdehyde + CO2 (R04323, EC 4.1.1.45). Catalysed by aminocarboxymuconate-semialdehyde decarboxylase: F9K07_05560.
7. 2-Aminomuconate semialdehyde => 2-Aminomuconate. 2-Aminomuconate semialdehyde + NAD+ + H2O <=> 2-Aminomuconate + H+ + NADH (R03889, EC 1.2.1.32). Catalysed by aminomuconate-semialdehyde/2-hydroxymuconate-6-semialdehyde dehydrogenase: F9K07_02745.

[Further reactions]
3-Hydroxyanthranilate => Cinnavalininate. 2 3-Hydroxyanthranilate + 4 Oxygen <=> Cinnavalininate + 2 Superoxide + 2 Hydrogen peroxide + 2 H+ (R02670, EC 1.11.1.21, 1.11.1.6). Catalysed by catalase: F9K07_20560; catalase-peroxidase: katG (F9K07_28135).
Indole-3-acetaldehyde => Indole-3-acetate. Indole-3-acetaldehyde + NAD+ + H2O <=> Indole-3-acetate + NADH + H+ (R02678, EC 1.2.1.3). Catalysed by aldehyde dehydrogenase (NAD+): F9K07_06860, F9K07_21395.
(Indol-3-yl)acetamide => Indole-3-acetate. (Indol-3-yl)acetamide + H2O <=> Indole-3-acetate + Ammonia (R03096, EC 3.5.1.4). Catalysed by amidase: F9K07_00290.
3-Indoleacetonitrile => (Indol-3-yl)acetamide. (Indol-3-yl)acetamide <=> 3-Indoleacetonitrile + H2O (R04020, EC 4.2.1.84). Catalysed by nitrile hydratase subunit alpha: F9K07_07295; nitrile hydratase subunit beta: nthB (F9K07_07300).
L-Formylkynurenine => Formylanthranilate. L-Formylkynurenine + H2O <=> Formylanthranilate + L-Alanine (R03936, EC 3.7.1.3). Catalysed by kynureninase: kynU.
Formylanthranilate => Anthranilate. Formylanthranilate + H2O <=> Formate + Anthranilate (R00988, EC 3.5.1.9). Catalysed by arylformamidase: kynB.
L-Kynurenine => Anthranilate. L-Kynurenine + H2O <=> Anthranilate + L-Alanine (R00987, EC 3.7.1.3). Catalysed by kynureninase: kynU.
2-Oxoadipate => Glutaryl-CoA. 2-Oxoadipate + CoA + NAD+ <=> Glutaryl-CoA + CO2 + NADH + H+ (R01933, EC 1.2.1.-). Catalysed by dihydrolipoyl dehydrogenase: lpdA (F9K07_02830), lpdA (F9K07_13235), lpdA (F9K07_13290); 2-oxoglutarate dehydrogenase E2 component (dihydrolipoamide succinyltransferase): odhB (F9K07_13285).
Glutaryl-CoA => Crotonoyl-CoA. Glutaryl-CoA + Electron-transferring flavoprotein <=> Crotonoyl-CoA + Reduced electron-transferring flavoprotein + CO2 (R02488, EC 1.3.8.6). Catalysed by glutaryl-CoA dehydrogenase: F9K07_21640.
Crotonoyl-CoA => (S)-3-Hydroxybutanoyl-CoA. (S)-3-Hydroxybutanoyl-CoA <=> Crotonoyl-CoA + H2O (R03026, EC 4.2.1.17). Catalysed by enoyl-CoA hydratase: F9K07_05585, F9K07_24065; 3-hydroxyacyl-CoA dehydrogenase / enoyl-CoA hydratase / 3-hydroxybutyryl-CoA epimerase: F9K07_03155, F9K07_13550.
(S)-3-Hydroxybutanoyl-CoA => Acetoacetyl-CoA. (S)-3-Hydroxybutanoyl-CoA + NAD+ <=> Acetoacetyl-CoA + NADH + H+ (R01975, EC 1.1.1.35). Catalysed by 3-hydroxyacyl-CoA dehydrogenase / enoyl-CoA hydratase / 3-hydroxybutyryl-CoA epimerase: F9K07_03155, F9K07_13550.
Acetoacetyl-CoA => Acetyl-CoA. 2 Acetyl-CoA <=> CoA + Acetoacetyl-CoA (R00238, EC 2.3.1.9). Catalysed by acetyl-CoA C-acetyltransferase: F9K07_02645, F9K07_03150, F9K07_03920, F9K07_04845, F9K07_06790, F9K07_08235, F9K07_10765, F9K07_12110, F9K07_13555, F9K07_13670, F9K07_21670, F9K07_22105, F9K07_22225, F9K07_24720, F9K07_26065.
5-Hydroxy-N-formylkynurenine => 5-Hydroxykynurenine. 5-Hydroxy-N-formylkynurenine + H2O <=> 5-Hydroxykynurenine + Formate (R04911, EC 3.5.1.9). Catalysed by arylformamidase: kynB.
5-Hydroxyindoleacetaldehyde => 5-Hydroxyindoleacetate. 5-Hydroxyindoleacetaldehyde + NAD+ + H2O <=> 5-Hydroxyindoleacetate + H+ + NADH (R04903, EC 1.2.1.3). Catalysed by aldehyde dehydrogenase (NAD+): F9K07_06860, F9K07_21395.
